One subsystem of Path2Models BMID000000142261, a genome-scale metabolic model of Chlamydia psittaci MN: 3 reactions and 1 gene.
The model assigns no subsystems; reactions are grouped by the KEGG pathway of their KEGG reaction, so a group may be only a fragment of its pathway. Arrows are two-way because the pipeline did not curate directions.

reaction | equation | compartment | EC | gene rule | PMID
L-Leucine:2-oxoglutarate aminotransferase | 4-methyl-2-oxopentanoate + L-glutamate ⇌ L-leucine zwitterion + 2-oxoglutarate | intracellular | 2.6.1.42, 2.6.1.6, 2.6.1.67 | B599_0901 | -
L-Valine:2-oxoglutarate aminotransferase | 3-methyl-2-oxobutanoate + L-glutamate ⇌ L-valine zwitterion + 2-oxoglutarate | intracellular | 2.6.1.42, 2.6.1.6 | B599_0901 | -
L-Isoleucine:2-oxoglutarate aminotransferase | 2-oxoglutarate + L-isoleucine zwitterion ⇌ (S)-3-methyl-2-oxovalerate + L-glutamate | intracellular | 2.6.1.42, 2.6.1.67 | B599_0901 | -

Subsystem: Glucosinolate biosynthesis